# Degradation of aromatic compounds - Canis lupus dingo (dingo)
KEGG pathway clud01220
Organism: Canis lupus dingo (dingo) (Eukaryotes > Animals > Mammals > Carnivora)
Derived from the reference map by orthology, which does not show that the pathway is active here.
Class: Pathway map

[Reactions]
- epsilon-Caprolactone => 6-Hydroxyhexanoic acid. epsilon-Caprolactone + H2O <=> 6-Hydroxyhexanoic acid (R03751, EC 3.1.1.17). Catalysed by gluconolactonase: RGN (112673256).
- 6-Hydroxyhexanoic acid => Adipate semialdehyde. 6-Hydroxyhexanoic acid + NADP+ <=> Adipate semialdehyde + NADPH + H+ (R05231, EC 1.1.1.2). Catalysed by alcohol dehydrogenase (NADP+): 112652105, AKR1A1 (118350721).
- 1-Hydroxymethylnaphthalene => 1-Naphthaldehyde. 1-Hydroxymethylnaphthalene + NAD+ <=> 1-Naphthaldehyde + NADH + H+ (R06917, EC 1.1.1.1). Catalysed by S-(hydroxymethyl)glutathione dehydrogenase / alcohol dehydrogenase: 112644886.
- (2-Naphthyl)methanol => 2-Naphthaldehyde. (2-Naphthyl)methanol + NAD+ <=> 2-Naphthaldehyde + NADH + H+ (R06927, EC 1.1.1.1). Catalysed by S-(hydroxymethyl)glutathione dehydrogenase / alcohol dehydrogenase: 112644886.
